1150773.3 (emmamglass/PATHGENN): Cyanoamino acid metabolism
Organism: Streptococcus pyogenes JRS4
3 reactions and 3 genes.
The model file names no subsystems; reactions are grouped by the subsystem or pathway that their identifiers have in BiGG, VMH, KEGG or MetaCyc, so a group may be only a fragment of its pathway.
Gene identifiers with a prefix, such as noa:BKM31_32915, appear to be sequence matches in KEGG and can belong to other species.

1. (R)-Prunasin beta-D-glucohydrolase, EC 3.2.1.118
   H2O + (R)-Prunasin <=> Mandelonitrile + ALPHA-D-GLUCOSE  (cytosol)
   Genes: noa:BKM31_32915 or spa:M6_Spy1331

2. amygdalin beta-glucosidase, EC 3.2.1.117
   (R)-Prunasin + ALPHA-D-GLUCOSE <=> (R)-Amygdalin + H2O  (cytosol)
   Genes: noa:BKM31_32915 or spa:M6_Spy1331

3. (5-Glutamyl)-peptide:amino-acid 5-glutamyltransferase, EC 2.3.2.2
   L-3-Cyanoalanine + L-Glutamate <=> gamma-Glutamyl-beta-cyanoalanine + H2O  (cytosol)
   Genes: hpaz:K756_11830

Genes: noa:BKM31_32915, spa:M6_Spy1331, hpaz:K756_11830